N-glycan degradation in Escherichia coli 99 1805
Subsystem of AGORA2 Escherichia coli 99 1805, a genome-scale metabolic model of Escherichia coli 99 1805, version 2.01. It holds 8 reactions and 9 genes.

1. CMP-N-acetylneuraminate:alpha-N-acetylneuraminyl-2,3-beta-D-galactoside alpha-2,8-N-acetylneuraminyltransferase (ANANBGANANT)
   CMP-N-acetyl-beta-neuraminate(2-) + alpha-N-acetylneuraminosyl-(2->3)-beta-D-galactosyl-(1->4)-beta-D-glucosylceramide(1-) ⇌ CMP + GD3 + H+  (cytosol)
   Genes: BC69_RS02755 or WP_000347215.1

2. CMP-N-acetylneuraminate:alpha-N-acetylneuraminyl-2,3-beta-D-galactoside alpha-2,8-N-acetylneuraminyltransferase (ANANGAANT)
   alpha-N-Acetylneuraminyl-2,3-beta-D-galactosyl-R + CMP-N-acetyl-beta-neuraminate(2-) ⇌ alpha-N-Acetylneuraminyl-2,8-alpha-N-acetylneuraminyl-2,3-beta-D- galactosyl-R + CMP + H+  (cytosol)
   Genes: WP_000347215.1 or BC69_RS02755

3. Acylneuraminyl hydrolase (ANH)
   N-acetylneuraminate + GT1b ⇌ GQ1 + H2O  (cytosol)
   Genes: WP_000871478.1

4. Acylneuraminyl hydrolase (ANMNLH)
   N-acetylneuraminate + D-galactosyl-N-acylsphingosine + H+ ⇌ N-Acetylneuraminyl-Galactosylceramide + H2O  (cytosol)
   Genes: WP_000871478.1

5. beta-L-galactose-1-phosphate phosphohydrolase (BGALPPH)
   D-galactopyranose 1-phosphate + H2O ⇌ L-Galactose + phosphate  (cytosol)
   Genes: WP_001302045.1

6. Dolichyl-beta-D-mannosyl-phosphate dolichylphosphohydrolase (DCLMPDOH)
   Dolichyl phosphate D-mannose, human liver homolog + 10 H2O ⇌ dolichyl phosphate(2-) + 10 H+ + 10 D-Mannose  (cytosol)
   Genes: WP_001302384.1

7. D-Galactosyl-N-acetyl-D-galactosaminyl-(N-acetylneuraminyl)-D- galactosyl-D-glucosylceramide galactohydrolase (GAGDGGCGH)
   ganglioside GM1 + H2O ⇌ N-Acetyl-D-galactosaminyl-1,4-beta-N-acetylneuraminyl-2,3-alpha-D- galactosyl-1,4-beta-D-glucosylceramide + D-Galactose  (cytosol)
   Genes: WP_000177948.1 or BC69_RS02325

8. UDP-alpha-D-galactose:D-galactosyl-(1->4)-beta-D-glucosyl-R 3-beta-galactosyltransferase (GALGGT)
   D-Galactosyl-1,4-beta-D-glucosyl-R + UDP-D-galactose(2-) ⇌ D-Galactosyl-1,3-beta-D-galactosyl-1,4-beta-D-glucosyl-R + H+ + UDP  (cytosol)
   Genes: BC69_RS01370 or WP_000139661.1